One subsystem of AGORA2 Escherichia coli 2747800, a genome-scale metabolic model of Escherichia coli 2747800, version 2.01: 27 reactions and 33 genes.

1. 1,4-beta-D-Glucan glucohydrolase, EC 3.2.1.21
   cellobiose + H2O → 2 D-glucose  (cytosol)
   Genes: WP_001467352.1
   MetaNetX MNXR6106

2. beta-glucosidase (methyl-alpha-D-glucoside), EC 3.2.1.21
   H2O + alpha-Methyl-D-glucoside ⇌ D-glucose + methanol  (cytosol)
   Genes: WP_001467352.1
   MetaNetX MNXR94312

3. beta-glucosidase, EC 3.2.1.21
   H2O + beta-Methylglucoside ⇌ D-glucose + methanol  (cytosol)
   Genes: WP_001467352.1
   MetaNetX MNXR94313

4. Maltose phosphorylase, EC 2.4.1.8
   Maltose + phosphate ⇌ beta D-Glucose 1-phosphate + D-glucose  (cytosol)
   Genes: EC2747800_RS07785 and EC2747800_RS07785
   MetaNetX MNXR93724

5. alpha,alpha-Trehalose:orthophosphate beta-D-glucosyltransferase, EC 2.4.1.64
   phosphate + Trehalose ⇌ beta D-Glucose 1-phosphate + D-glucose  (cytosol)
   Genes: EC2747800_RS07785 and EC2747800_RS07785
   MetaNetX MNXR93767

6. Sucrose:sucrose 1F-beta-D-fructosyltransferase
   2 Sucrose ⇌ 1F-beta-D-Fructosylsucrose + D-glucose  (cytosol)
   Genes: EC2747800_RS05610 or WP_001297200.1

7. beta-glucoside kinase, cellobiose kinase
   ATP + cellobiose → 6-Phospho-beta-D-glucosyl-(1,4)-D-glucose + ADP + H+  (cytosol)
   Genes: WP_001481523.1 or EC2747800_RS06520
   MetaNetX MNXR26477

8. glycogen synthase (ADPGlc), EC 2.4.1.21
   ADP alpha-D-glucoside(2-) → ADP + Glycogen + H+  (cytosol)
   Genes: EC2747800_RS19445
   MetaNetX MNXR80378

9. glycogen phosphorylase
   Glycogen + phosphate → D-Glucose 1-phosphate  (cytosol)
   Genes: (WP_000081909.1 or EC2747800_RS19375) or (EC2747800_RS19440 or WP_000993455.1)
   MetaNetX MNXR93939

10. 3 phospho D glyceroyl phosphate alpha D glucose 1 phosphate 6 phosphotransferase
   3-Phospho-D-glyceroyl phosphate + D-Glucose 1-phosphate → 3-Phospho-D-glycerate + Alpha-D-Glucose 1,6-bisphosphate  (cytosol)
   Genes: EC2747800_RS05035

11. D Glucose 1 phosphate D glucose 1 phosphate 6 phosphotransferase irreversible
   2 D-Glucose 1-phosphate + H+ → Alpha-D-Glucose 1,6-bisphosphate + D-glucose  (cytosol)
   Genes: WP_001296796.1

12. Maltodextrin phosphorylase (maltopentaose), EC 2.4.1.1
   maltopentaose + phosphate ⇌ D-Glucose 1-phosphate + Maltotetraose  (cytosol)
   Genes: WP_000081909.1 or EC2747800_RS19375
   MetaNetX MNXR83380

13. Maltodextrin phosphorylase (maltohexaose), EC 2.4.1.1
   Maltohexaose + phosphate ⇌ D-Glucose 1-phosphate + maltopentaose  (cytosol)
   Genes: WP_000081909.1 or EC2747800_RS19375
   MetaNetX MNXR39735

14. Maltodextrin phosphorylase (maltoheptaose), EC 2.4.1.1
   maltoheptaose + phosphate ⇌ D-Glucose 1-phosphate + Maltohexaose  (cytosol)
   Genes: WP_000081909.1 or EC2747800_RS19375
   MetaNetX MNXR39736

15. Amylomaltase (maltohexaose), EC 2.4.1.25
   Maltose + Maltohexaose → D-glucose + maltoheptaose  (cytosol)
   Genes: EC2747800_RS19370
   MetaNetX MNXR94166

16. Amylomaltase (maltopentaose), EC 2.4.1.25
   Maltose + maltopentaose → D-glucose + Maltohexaose  (cytosol)
   Genes: EC2747800_RS19370
   MetaNetX MNXR94165

17. Amylomaltase (maltotetraose), EC 2.4.1.25
   Maltose + Maltotetraose → D-glucose + maltopentaose  (cytosol)
   Genes: EC2747800_RS19370
   MetaNetX MNXR94164

18. maltose-6-phosphate hydrolase, EC 3.2.1.122
   H2O + Maltose 6-phosphate → D-Glucose 6-phosphate + D-glucose  (cytosol)
   MetaNetX MNXR93691

19. alpha,alpha-trehalose-phosphate synthase (UDP-forming), EC 2.4.1.15
   D-Glucose 6-phosphate + UDPglucose → H+ + alpha,alpha-Trehalose 6-phosphate + UDP  (cytosol)
   Genes: EC2747800_RS10855
   MetaNetX MNXR69996

20. trehalose-6-phosphate hydrolase, EC 3.2.1.93
   H2O + alpha,alpha-Trehalose 6-phosphate → D-Glucose 6-phosphate + D-glucose  (cytosol)
   Genes: EC2747800_RS23530
   MetaNetX MNXR93690

21. trehalose-phosphatase, EC 3.1.3.12
   H2O + alpha,alpha-Trehalose 6-phosphate → phosphate + Trehalose  (cytosol)
   Genes: WP_001295645.1 or EC2747800_RS10860
   MetaNetX MNXR5121

22. maltose trehalose isomerase, EC 5.4.99.16
   Trehalose ⇌ Maltose  (cytosol)
   Genes: EC2747800_RS16295 or WP_000073243.1
   MetaNetX MNXR3648

23. Amylomaltase (maltotriose), EC 2.4.1.25
   Maltose + maltotriose → D-glucose + Maltotetraose  (cytosol)
   Genes: EC2747800_RS19370
   MetaNetX MNXR94163

24. Alpha-Glucosidase, EC 3.2.1.20
   H2O + Maltose → 2 D-glucose  (cytosol)
   Genes: (WP_001733382.1 or WP_000380839.1) or EC2747800_RS02415 or EC2747800_RS03990
   KEGG R00028; MetaNetX MNXR101350

25. maltose O-acetyltransferase, EC 2.3.1.79
   Acetyl-CoA + Maltose ⇌ Acetyl-maltose + CoA  (cytosol)
   Genes: EC2747800_RS02710 or WP_000102568.1
   MetaNetX MNXR3392

26. Alpha, Alpha-Trehalase, EC 3.2.1.28
   H2O + Trehalose → 2 D-glucose  (cytosol)
   Genes: (EC2747800_RS07110 or WP_000934218.1 or WP_000841714.1) or EC2747800_RS19775 or (WP_000945924.1 or EC2747800_RS09365)
   KEGG R06103; MetaNetX MNXR95163

27. UDPglucose Pyrophosphohydrolase, EC 3.6.1.45, 3.6.1.8, 3.6.1.9
   H2O + UDPglucose → D-Glucose 1-phosphate + 2 H+ + UMP  (cytosol)
   Genes: EC2747800_RS02820
   KEGG R00287; MetaNetX MNXR105070

Genes: EC2747800_RS19370, WP_001467352.1, WP_001481523.1, EC2747800_RS06520, EC2747800_RS05035, WP_001296796.1, WP_000081909.1, EC2747800_RS19375, EC2747800_RS19440, WP_000993455.1, EC2747800_RS19445, WP_001733382.1, WP_000380839.1, EC2747800_RS02415, EC2747800_RS03990, EC2747800_RS02710, WP_000102568.1, EC2747800_RS07785, EC2747800_RS16295, WP_000073243.1, EC2747800_RS05610, WP_001297200.1, EC2747800_RS23530, WP_001295645.1, EC2747800_RS10860, EC2747800_RS10855, EC2747800_RS07110, WP_000934218.1, WP_000841714.1, EC2747800_RS19775, WP_000945924.1, EC2747800_RS09365, EC2747800_RS02820

Subsystem: Starch and sucrose metabolism